Pyruvate metabolism in Escherichia coli str. K-12 substr. MG1655
Subsystem of model (nauvalrajwaa/GSMM_builder), a genome-scale metabolic model of Escherichia coli str. K-12 substr. MG1655. It holds 14 reactions and 29 genes.
The model file names no subsystems; reactions are grouped by the subsystem or pathway that their identifiers have in BiGG, VMH, KEGG or MetaCyc, so a group may be only a fragment of its pathway.

reaction | equation | compartment | EC | gene rule | PMID
ACKr: Acetate kinase | Acetate + ATP <-> Acetyl phosphate + ADP | cytosol | 2.7.2.1, 2.7.2.15 | purT [b1849] or ackA [b2296] or tdcD [b3115] | -
PTAr: Phosphotransacetylase | Acetyl-CoA + Phosphate <-> Acetyl phosphate + CoA | cytosol | 2.3.1.8 | pta [b2297] or eutD [b2458] | -
ACS: Acetyl-CoA synthetase | Acetate + ATP + CoA -> Acetyl-CoA + AMP + Diphosphate | cytosol | 6.2.1.1 | acs [b4069] | -
ACALD: Acetaldehyde dehydrogenase (acetylating) | Acetaldehyde + CoA + NAD+ <-> Acetyl-CoA + H+ + NADH | cytosol | 1.2.1.10 | mhpF [b0351] or adhE [b1241] or eutE [b2455] | -
ALCD2x: Alcohol dehydrogenase (ethanol) | Ethanol + NAD+ <-> Acetaldehyde + H+ + NADH | cytosol | 1.1.1.1, 1.1.1.71 | frmA [b0356] or adhE [b1241] or adhP [b1478] or eutG [b2453] | -
DMALRED: (S)-Malate:(acceptor) oxidoreductase | FAD + L-Malate -> FADH2 + Oxaloacetate | cytosol | 1.1.5.4 | mqo [b2210] | -
OAADC: Oxaloacetate decarboxylase | H+ + Oxaloacetate -> CO2 + Pyruvate | cytosol | 1.1.1.38, 1.1.1.40, 4.1.1.3 | eda [b1850] | -
D3AIBT | D-3-Amino-isobutanoate + Pyruvate <-> 2-Methyl-3-oxopropanoate + L-Alanine | cytosol | - | - | -
LDH_D: D-lactate dehydrogenase | D-Lactate + NAD+ <-> H+ + NADH + Pyruvate | cytosol | 1.1.1.28 | ldhA [b1380] or dld [b2133] | -
PFL: Pyruvate formate lyase | CoA + Pyruvate -> Acetyl-CoA + Formate | cytosol | 2.3.1.54 | pflD [b3951] or yjjW [b4379] or (ybiW [b0823] and ybiY [b0824]) or (pflA [b0902] and pflB [b0903]) or (pflA [b0902] and grcA [b2579]) or (pflA [b0902] and tdcE [b3114]) or (pflD [b3951] and pflC [b3952]) or (pflA [b0902] and pflB [b0903] and grcA [b2579]) | -
PFOR: Pyruvate flavodoxin oxidoreductase | CoA + Flavodoxin (oxidized) - obsolete + H+ + Pyruvate -> Acetyl-CoA + CO2 + Flavodoxin (reduced) - obsolete | cytosol | 1.2.7.-, 1.2.7.1 | (fldA [b0684] and ydbK [b1378]) or (ydbK [b1378] and fldB [b2895]) | -
PYROX_1: Pyruvate oxidase | H+ + O2 + Phosphate + Pyruvate -> Acetyl phosphate + CO2 + Hydrogen peroxide | cytosol | - | - | -
L_LACD: L LACD | 2 Ferricytochrome c C42H52FeN8O6S2 + L-Lactate -> 2 Ferrocytochrome c C42H53FeN8O6S2 + Pyruvate | cytosol | - | - | -
NAabcO: Sodium transport out via ABC system | ATP [cytosol] + H2O [cytosol] + Sodium [cytosol] -> ADP [cytosol] + H+ [cytosol] + Sodium [extracellular space] + Phosphate [cytosol] | several | 3.6.3.15, 3.6.3.7 | rbbA [b3486] | -